Riboflavin metabolism - Flagellimonas sp. HMM57
KEGG pathway flg00740
Organism: Flagellimonas sp. HMM57 (Prokaryotes > Bacteria > Bacteroidota > Flagellimonas)
Projected from a reference pathway through KEGG orthologs, so not all of it need apply to this organism.
Class: Metabolism > Metabolism of cofactors and vitamins

Riboflavin biosynthesis, plants and bacteria, GTP => riboflavin/FMN/FAD (module M00125, partly present)
Step 1: GTP => 2,5-Diamino-6-(5-phospho-D-ribosylamino)pyrimidin-4(3H)-one. GTP + 4 H2O <=> Formate + 2,5-Diamino-6-(5-phospho-D-ribosylamino)pyrimidin-4(3H)-one + 2 Orthophosphate (R00425, EC 3.5.4.25). Catalysed by 3,4-dihydroxy 2-butanone 4-phosphate synthase / GTP cyclohydrolase II: ribB (LV716_15580).
Step 2: 2,5-Diamino-6-(5-phospho-D-ribosylamino)pyrimidin-4(3H)-one => 5-Amino-6-(5'-phosphoribosylamino)uracil. 2,5-Diamino-6-(5-phospho-D-ribosylamino)pyrimidin-4(3H)-one + H2O <=> 5-Amino-6-(5'-phosphoribosylamino)uracil + Ammonia (R03459, EC 3.5.4.26). Catalysed by diaminohydroxyphosphoribosylaminopyrimidine deaminase / 5-amino-6-(5-phosphoribosylamino)uracil reductase: ribD (LV716_15145).
Step 3: 5-Amino-6-(5'-phosphoribosylamino)uracil => 5-Amino-6-(5'-phospho-D-ribitylamino)uracil. 5-Amino-6-(5'-phospho-D-ribitylamino)uracil + NADP+ <=> 5-Amino-6-(5'-phosphoribosylamino)uracil + NADPH + H+ (R03458, EC 1.1.1.193). Catalysed by diaminohydroxyphosphoribosylaminopyrimidine deaminase / 5-amino-6-(5-phosphoribosylamino)uracil reductase: ribD.
Step 4: 5-Amino-6-(5'-phospho-D-ribitylamino)uracil => 5-Amino-6-(1-D-ribitylamino)uracil. Reaction R07280. No gene is listed for this step.
Step 5: New starting compound: D-Ribulose 5-phosphate => L-3,4-Dihydroxybutan-2-one 4-phosphate. D-Ribulose 5-phosphate <=> L-3,4-Dihydroxybutan-2-one 4-phosphate + Formate (R07281, EC 4.1.99.12). Catalysed by 3,4-dihydroxy 2-butanone 4-phosphate synthase / GTP cyclohydrolase II: ribB.
Step 6: 5-Amino-6-(1-D-ribitylamino)uracil + L-3,4-Dihydroxybutan-2-one 4-phosphate => 6,7-Dimethyl-8-(D-ribityl)lumazine. 5-Amino-6-(1-D-ribitylamino)uracil + L-3,4-Dihydroxybutan-2-one 4-phosphate <=> 6,7-Dimethyl-8-(D-ribityl)lumazine + 2 H2O + Orthophosphate (R04457, EC 2.5.1.78). Catalysed by 6,7-dimethyl-8-ribityllumazine synthase: ribH (LV716_13565).
Step 7: 6,7-Dimethyl-8-(D-ribityl)lumazine => Riboflavin. 2 6,7-Dimethyl-8-(D-ribityl)lumazine <=> Riboflavin + 5-Amino-6-(1-D-ribitylamino)uracil (R00066, EC 2.5.1.9). Catalysed by riboflavin synthase: LV716_07980.
Step 8: Riboflavin => FMN. ATP + Riboflavin <=> ADP + FMN (R00549, EC 2.7.1.26). Catalysed by riboflavin kinase / FMN adenylyltransferase: LV716_05600.
Step 9: FMN => FAD. ATP + FMN <=> Diphosphate + FAD (R00161, EC 2.7.7.2). Catalysed by riboflavin kinase / FMN adenylyltransferase: LV716_05600.
